W296_S350.asm1 (Gibbons-Lab/2023_cdiff_venturelli): Glycolysis / Gluconeogenesis
Organism: an organism or community that the file does not name
29 reactions and 39 genes.
The model file names no subsystems; reactions are grouped by the subsystem or pathway that their identifiers have in BiGG, VMH, KEGG or MetaCyc, so a group may be only a fragment of its pathway.

1. 6-phospho-beta-glucosidase, EC 3.2.1.86
   H2O + Salicin 6-phosphate <-> 2-(Hydroxymethyl)phenol + D-Glucose 6-phosphate  (cytosol)
   Genes: W296_S350_k141_1_119
   MetaNetX MNXR95104

2. Glucose-6-phosphate phosphatase, EC 3.1.3.58, 3.1.3.9
   D-Glucose 6-phosphate + H2O -> D-Glucose + Phosphate  (cytosol)
   Genes: W296_S350_k141_136_23
   Rhea 16689, 16690; KEGG R00303; MetaNetX MNXR99912

3. GalMr_2
   Alpha D-glucose <-> D-Glucose  (cytosol)
   Genes: W296_S350_k141_42_25

4. Hexokinase (D-glucose:ATP), EC 2.7.1.1, 2.7.1.2
   ATP + D-Glucose -> ADP + D-Glucose 6-phosphate + H+  (cytosol)
   Genes: W296_S350_k141_37_53 or W296_S350_k141_43_93
   Rhea 17825, 17826; KEGG R00299; MetaNetX MNXR100612

5. Glucose-6-phosphate isomerase, EC 5.3.1.9
   D-Glucose 6-phosphate <-> D-Fructose 6-phosphate  (cytosol)
   Genes: W296_S350_k141_53_75
   MetaNetX MNXR102535

6. Phosphofructokinase, EC 2.7.1.11
   ATP + D-Fructose 6-phosphate -> ADP + D-Fructose 1,6-bisphosphate + H+  (cytosol)
   Genes: W296_S350_k141_1_89 or W296_S350_k141_36_17
   Rhea 16109, 16110; MetaNetX MNXR102507

7. Fructose-bisphosphate aldolase, EC 4.1.2.13
   D-Fructose 1,6-bisphosphate <-> Dihydroxyacetone phosphate + Glyceraldehyde 3-phosphate  (cytosol)
   Genes: W296_S350_k141_137_56 or W296_S350_k141_1_63
   Rhea 14729, 14730; KEGG R01068; MetaNetX MNXR99459

8. Triose-phosphate isomerase, EC 5.3.1.1
   Dihydroxyacetone phosphate <-> Glyceraldehyde 3-phosphate  (cytosol)
   Genes: W296_S350_k141_47_12
   Rhea 18585, 18586; KEGG R01015; MetaNetX MNXR104918

9. Glyceraldehyde-3-phosphate dehydrogenase, EC 1.2.1.12, 1.2.1.59
   Glyceraldehyde 3-phosphate + NAD+ + Phosphate <-> 3-Phospho-D-glyceroyl phosphate + H+ + NADH  (cytosol)
   Genes: W296_S350_k141_103_55 or W296_S350_k141_47_10
   Rhea 10300, 10301; KEGG R01061; MetaNetX MNXR100040

10. Glyceraldehyde-3-phosphate dehydrogenase (NAD(P)+) (phosphorylating), EC 1.2.1.13, 1.2.1.59
   3-Phospho-D-glyceroyl phosphate + H+ + NADPH -> Glyceraldehyde 3-phosphate + NADP+ + Phosphate  (cytosol)
   Genes: W296_S350_k141_103_55 or W296_S350_k141_47_10
   Rhea 10296, 10297; KEGG R01063; MetaNetX MNXR100041

11. GD3P2
   Glyceraldehyde 3-phosphate + H2O + NADP+ -> 3-Phospho-D-glycerate + 2 H+ + NADPH  (cytosol)
   Genes: W296_S350_k141_102_26

12. Phosphoglycerate kinase, EC 2.7.2.3
   3-Phospho-D-glycerate + ATP <-> 3-Phospho-D-glyceroyl phosphate + ADP  (cytosol)
   Genes: W296_S350_k141_47_11
   Rhea 14801, 14802; KEGG R01512; MetaNetX MNXR102538

13. Phosphoglycerate mutase, EC 5.4.2.1, 5.4.2.11, 5.4.2.12
   D-Glycerate 2-phosphate <-> 3-Phospho-D-glycerate  (cytosol)
   Genes: W296_S350_k141_103_7 or W296_S350_k141_47_13
   Rhea 15901, 15902; KEGG R01518; MetaNetX MNXR102547

14. Fructose-bisphosphatase, EC 3.1.3.11
   D-Fructose 1,6-bisphosphate + H2O -> D-Fructose 6-phosphate + Phosphate  (cytosol)
   Genes: W296_S350_k141_32_130 or W296_S350_k141_43_198
   Rhea 11064, 11065; MetaNetX MNXR99465

15. Glucose-6-phosphateisomerase,glycosome
   Alpha-D-glucose 6 phosphate <-> D-Fructose 6-phosphate  (cytosol)
   Genes: W296_S350_k141_53_75

16. Enolase, EC 4.2.1.11
   D-Glycerate 2-phosphate <-> H2O + Phosphoenolpyruvate  (cytosol)
   Genes: W296_S350_k141_47_14
   Rhea 10164, 10165; KEGG R00658; MetaNetX MNXR97932

17. Pyruvate kinase, EC 2.7.1.40
   ADP + H+ + Phosphoenolpyruvate -> ATP + Pyruvate  (cytosol)
   Genes: W296_S350_k141_36_16
   Rhea 18157, 18158; KEGG R00200; MetaNetX MNXR103371

18. L-lactate dehydrogenase, EC 1.1.1.27
   L-Lactate + NAD+ <-> H+ + NADH + Pyruvate  (cytosol)
   Genes: W296_S350_k141_32_51 or W296_S350_k141_48_94
   Rhea 23444, 23445; KEGG R00703; MetaNetX MNXR101040

19. Pyruvate dehydrogenase, EC 1.2.1.51, 1.2.4.1, 1.8.1.4, 2.3.1.12
   CoA + NAD+ + Pyruvate -> Acetyl-CoA + CO2 + NADH  (cytosol)
   Genes: W296_S350_k141_139_149 and W296_S350_k141_73_18 and W296_S350_k141_73_19
   Rhea 28042, 28043; KEGG R00209; MetaNetX MNXR102425

20. Pyruvate-ferredoxin oxidoreductase, EC 1.2.7.1, 1.2.7.11
   CoA + 2 Oxidized ferredoxin + Pyruvate -> Acetyl-CoA + CO2 + 2 Reduced ferredoxin + H+  (cytosol)
   Genes: W296_S350_k141_130_9 and W296_S350_k141_46_132 and W296_S350_k141_48_58 and W296_S350_k141_48_59
   KEGG R01196; MetaNetX MNXR103066

21. Phosphoenolpyruvate synthase, EC 2.7.9.2
   ATP + H2O + Pyruvate -> AMP + 2 H+ + Phosphoenolpyruvate + Phosphate  (cytosol)
   Genes: W296_S350_k141_102_24
   Rhea 11364, 11365; KEGG R00199; MetaNetX MNXR103140

22. Glucose-1-phosphatase, EC 3.1.3.10
   D-Glucose 1-phosphate + H2O -> D-Glucose + Phosphate  (cytosol)
   Genes: W296_S350_k141_43_198
   Rhea 19933, 19934; KEGG R00304; MetaNetX MNXR99844

23. Glycine-cleavage complex, EC 1.8.1.4
   Dihydrolipolprotein H2S2X + NAD+ -> H+ + Lipoylprotein S2X + NADH  (cytosol)
   Genes: W296_S350_k141_139_149 and W296_S350_k141_73_21
   KEGG R03815; MetaNetX MNXR100069

24. Glucose-1-phosphate adenylyltransferase, EC 2.7.7.27
   ATP + D-Glucose 1-phosphate + H+ -> ADPglucose + Diphosphate  (cytosol)
   Genes: W296_S350_k141_123_5 or W296_S350_k141_123_6
   Rhea 12120, 12121; KEGG R00948; MetaNetX MNXR100243

25. Glucokinase/hexokinase (glc-A)
   ATP + Alpha D-glucose -> ADP + Alpha-D-glucose 6 phosphate + H+  (cytosol)
   Genes: W296_S350_k141_37_53 or W296_S350_k141_43_93

26. Phosphoglucomutase, EC 5.4.2.2, 5.4.2.5
   D-Glucose 1-phosphate <-> Alpha-D-glucose 6 phosphate  (cytosol)
   Genes: W296_S350_k141_136_7 or W296_S350_k141_3_90 or W296_S350_k141_43_241
   Rhea 23536, 23537; KEGG R00959; MetaNetX MNXR102528

27. OBFOX
   2-Oxobutanoate + CoA + Oxidized ferredoxin -> CO2 + Reduced ferredoxin + H+ + Propanoyl-CoA  (cytosol)
   Genes: W296_S350_k141_46_136

28. 1,4-alpha-glucan branching enzyme (glycogen -> bglycogen), EC 2.4.1.18
   Glycogen C6H10O5 -> Branching glycogen  (cytosol)
   Genes: W296_S350_k141_43_26
   MetaNetX MNXR100155

29. Glycogen debranching enzyme (bglycogen -> glycogen), EC 2.4.1.18
   Branching glycogen -> Glycogen C6H10O5  (cytosol)
   MetaNetX MNXR100155

Genes: W296_S350_k141_1_119, W296_S350_k141_47_14, W296_S350_k141_137_56, W296_S350_k141_1_63, W296_S350_k141_32_130, W296_S350_k141_43_198, W296_S350_k141_136_23, W296_S350_k141_103_55, W296_S350_k141_47_10, W296_S350_k141_139_149, W296_S350_k141_73_21, W296_S350_k141_102_26, W296_S350_k141_43_26, W296_S350_k141_123_5, W296_S350_k141_123_6, W296_S350_k141_37_53, W296_S350_k141_43_93, W296_S350_k141_42_25, W296_S350_k141_32_51, W296_S350_k141_48_94, W296_S350_k141_46_136, W296_S350_k141_73_18, W296_S350_k141_73_19, W296_S350_k141_1_89, W296_S350_k141_36_17, W296_S350_k141_136_7, W296_S350_k141_3_90, W296_S350_k141_43_241, W296_S350_k141_53_75, W296_S350_k141_47_11, W296_S350_k141_103_7, W296_S350_k141_47_13, W296_S350_k141_130_9, W296_S350_k141_46_132, W296_S350_k141_48_58, W296_S350_k141_48_59, W296_S350_k141_102_24, W296_S350_k141_36_16, W296_S350_k141_47_12